One subsystem of AGORA2 Clostridioides difficile 70 100 2010, a genome-scale metabolic model of Clostridioides difficile 70 100 2010, version 2.01: 24 reactions and 36 genes.

- 3-Sulfino-L-alanine + H2O + NAD+ ⇌ 3-Sulfinopyruvate + NADH + Ammonium in the cytosol. 3-Sulfinoalanine:NAD+ Oxidoreductase, encoded by HMPREF9945_RS15445.
- S-Adenosyl-L-homocysteine + H2O ⇌ Adenosine + L-homocysteine in the cytosol. Adenosylhomocysteinase (EC 3.3.1.1), encoded by WP_003438588.1 or HMPREF9945_RS05960. MetaNetX MNXR578.
- O-Acetyl-L-homoserine + Reduced thioredoxin + thiosulfate(2-) ⇌ Acetate + H+ + L-homocysteine + Sulfite + Oxidized thioredoxin in the cytosol. O-Acetyl-L-homoserine acetate-lyase (EC 2.5.1.49), encoded by HMPREF9945_RS04640. MetaNetX MNXR93985.
- O-Acetyl-L-serine + Reduced thioredoxin + thiosulfate(2-) ⇌ Acetate + L-cysteine + H+ + Sulfite + Oxidized thioredoxin in the cytosol. cysteine synthase (Thiosulfate) (EC 2.5.1.47), encoded by HMPREF9945_RS03820 or HMPREF9945_RS10685 or cysK or KNZ77_RS08190. MetaNetX MNXR82091.
- L-cysteine + H2O → Hydrogen sulfide + Ammonium + Pyruvate in the cytosol. Cysteine Desulfhydrase (EC 4.4.1.1), encoded by HMPREF9945_RS00125 or HMPREF9945_RS11240 or WP_032507426.1 or HMPREF9945_RS13950 or WP_004455004.1. MetaNetX MNXR82085.
- O-Acetyl-L-serine + Hydrogen sulfide → Acetate + L-cysteine + H+ in the cytosol. cysteine synthase (EC 2.5.1.47), encoded by 1002369.4.1456_5.peg. MetaNetX MNXR30965.
- Hydrogen sulfide + O-Succinyl-L-homoserine → H+ + L-homocysteine + Succinate in the cytosol. O-succinylhomoserine lyase (H2S), irreversible (EC 4.2.99.9), encoded by HMPREF9945_RS04640. MetaNetX MNXR32404.
- L-homocysteine + L-serine → L-cystathionine + H2O in the cytosol. Cystathionine Beta-Synthase (EC 4.2.1.22), encoded by 1002369.4.1456_5.peg. Rhea 10115; KEGG R01290; MetaNetX MNXR97019.
- L-cystathionine + H2O → L-homocysteine + Ammonium + Pyruvate in the cytosol. cystathionine b-lyase (EC 4.4.1.8), encoded by 1002369.4.1341_18.peg or 1002369.4.3608.peg. MetaNetX MNXR93712.
- L-homocysteine + S-Methyl-L-methionine → H+ + 2 L-methionine in the cytosol. Homocysteine Methyltransferase (EC 2.1.1.10), encoded by KNZ77_RS18120. MetaNetX MNXR2930.
- ATP + H2O + L-methionine → S-Adenosyl-L-methionine + phosphate + Diphosphate in the cytosol. Methionine Adenosyltransferase (EC 2.5.1.6), encoded by HMPREF9945_RS15900. Rhea 21083; KEGG R00177; MetaNetX MNXR101407.
- 3 S-Adenosyl-L-methionine ⇌ 3 5-Methylthioadenosine + 4 H+ + Nicotianamine in the cytosol. S-adenosyl-L-methionine:S-adenosyl-L-methionine 3-amino-3-carboxypropyltransferase, encoded by cysK or HMPREF9945_RS10685 or HMPREF9945_RS03820 or KNZ77_RS08190.
- H2O + L-methionine → 2-Oxobutanoate + Methanethiol + Ammonium in the cytosol. methionine g lyase (EC 4.4.1.11), no gene assigned. MetaNetX MNXR83302.
- L-Methionine Sulfoxide + Reduced thioredoxin ⇌ H2O + L-methionine + Oxidized thioredoxin in the cytosol. L-methionine-S-oxide reductase, reversible (EC 1.8.4.13, 1.8.4.14), encoded by HMPREF9945_RS17140. MetaNetX MNXR83306.
- 5-Methyltetrahydrofolate + L-homocysteine → H+ + L-methionine + 5,6,7,8-Tetrahydrofolate in the cytosol. Methionine Synthase (EC 2.1.1.13), encoded by 1002369.4.1075.peg or 1002369.4.2770.peg. Rhea 11175; KEGG R00946; MetaNetX MNXR101481.
- 3-Sulfolactate ⇌ H+ + Pyruvate + Sulfite in the cytosol. 3-sulfolactate bisulfite-lyase, encoded by HMPREF9945_RS07470 or KNZ77_RS05530.
- 3-mercaptopyruvate + Sulfite → Pyruvate + thiosulfate(2-) in the cytosol. 3-Mercaptopyruvate:Cyanide Sulfurtransferase (EC 2.8.1.2), encoded by HMPREF9945_RS12325. Rhea 21743; KEGG R03105.
- S-Adenosyl-L-homocysteine + H2O ⇌ Adenine + S-Ribosyl-L-homocysteine in the cytosol. S-adenosylhomocysteine nucleosidase reversible (EC 3.2.2.9), encoded by (HMPREF9945_RS0118030 or HMPREF9945_RS00565 or HMPREF9945_RS00750) and (HMPREF9945_RS00750 or HMPREF9945_RS00565 or HMPREF9945_RS0118030). MetaNetX MNXR579.
- S-Ribosyl-L-homocysteine → 4,5-dihydroxy-2,3-pentanedione + L-homocysteine in the cytosol. S-ribosylhomocysteine cleavage enzyme (EC 4.4.1.21), encoded by KNZ77_RS18130 or HMPREF9945_RS12565. MetaNetX MNXR4623.
- Acetyl-CoA + L-homoserine ⇌ O-Acetyl-L-homoserine + CoA in the cytosol. homoserine O-trans-acetylase (EC 2.3.1.31), encoded by 1002369.4.2665.peg. MetaNetX MNXR3046.
- 3-Mercaptolactate + NAD+ ⇌ H+ + 3-mercaptopyruvate + NADH in the cytosol. 3-Mercaptolactate:NAD+ Oxidoreductase (EC 1.1.1.27), encoded by KNZ77_RS10610 or HMPREF9945_RS17130. MetaNetX MNXR69411.
- hydrogen cyanide + 3-mercaptopyruvate → H+ + Pyruvate + thiocyanate in the cytosol. 3-Mercaptopyruvate Sulfurtransferase (EC 2.8.1.2), encoded by HMPREF9945_RS12325. KEGG R03106; MetaNetX MNXR101422.
- Acetyl-CoA + L-serine → O-Acetyl-L-serine + CoA in the cytosol. Serine acetyltransferase (EC 2.3.1.30), encoded by 1002369.4.1455_1.peg or 1002369.4.2487_3.peg. MetaNetX MNXR4808.
- L-serine → Ammonium + Pyruvate in the cytosol. L-Serine Ammonia-Lyase Ec:4.3.1.17, encoded by KNZ77_RS16015 or (HMPREF9945_RS05615 and HMPREF9945_RS05615). MetaNetX MNXR84190.

Genes: HMPREF9945_RS15445, WP_003438588.1, HMPREF9945_RS05960, HMPREF9945_RS0118030, HMPREF9945_RS00565, HMPREF9945_RS00750, HMPREF9945_RS04640, cysK, HMPREF9945_RS10685, HMPREF9945_RS03820, KNZ77_RS08190, HMPREF9945_RS00125, HMPREF9945_RS11240, WP_032507426.1, HMPREF9945_RS13950, WP_004455004.1, 1002369.4.1456_5.peg, 1002369.4.1341_18.peg, 1002369.4.3608.peg, KNZ77_RS18120, HMPREF9945_RS12325, 1002369.4.2665.peg, KNZ77_RS10610, HMPREF9945_RS17130, HMPREF9945_RS15900, 1002369.4.1075.peg, 1002369.4.2770.peg, HMPREF9945_RS17140, KNZ77_RS18130, HMPREF9945_RS12565, 1002369.4.1455_1.peg, 1002369.4.2487_3.peg, HMPREF9945_RS07470, KNZ77_RS05530, KNZ77_RS16015, HMPREF9945_RS05615

Subsystem: Methionine and cysteine metabolism